Valine, leucine, and isoleucine metabolism in Staphylococcus aureus RF122
Subsystem of AGORA2 Staphylococcus aureus RF122, a genome-scale metabolic model of Staphylococcus aureus RF122, version 2.01. It holds 33 reactions and 26 genes.

reaction | equation | compartment | EC | gene rule | PMID
(S)-2-methylbutanoyl-CoA:enzyme N6-(dihydrolipoyl)lysine S-(2-methylbutanoyl)transferase | 2-methylbutanoyl-CoA(4-) + dihydrolipoamide <-> S-(2-Methylbutanoyl)-dihydrolipoamide + Coenzyme A | cytosol | 2.3.1.168 | SAB_RS07425 | -
3-methylbutanoyl-CoA:enzyme N6-(dihydrolipoyl)lysine | dihydrolipoamide + Isovaleryl-CoA <-> S-(2-Methylbutanoyl)-dihydrolipoamide + Coenzyme A | cytosol | 2.3.1.168 | SAB_RS07425 | -
LPAMMBT2 | 2-Methyl-1-hydroxybutyl-TPP + lipoamide <-> S-(2-Methylbutanoyl)-dihydrolipoamide + Thiamine diphosphate | cytosol | 1.2.4.4 | SAB_RS07435 and SAB_RS07430 | -
Branched-chain alpha-keto acid dehydrogenase, E1 component, beta subunit (EC 1.2.4.4) | 3-methyl-2-oxobutanoate + proton + Thiamine diphosphate -> 2-Methyl-1-hydroxypropyl-TPP + Carbon dioxide | cytosol | 1.2.4.4 | SAB_RS07435 and SAB_RS07430 | -
LPAMMPT | 2-Methyl-1-hydroxypropyl-TPP + lipoamide <-> S-(2-Methylpropanoyl)-dihydrolipoamide + Thiamine diphosphate | cytosol | 1.2.4.4 | SAB_RS07430 and SAB_RS07435 | -
2-methylpropanoyl-coa[c]:enzyme N6-(dihydrolipoyl)lysine | dihydrolipoamide + isobutyryl-CoA(4-) <-> S-(2-Methylpropanoyl)-dihydrolipoamide + Coenzyme A | cytosol | 2.3.1.168 | SAB_RS07425 | -
3 methyl 2 oxopentanoate decarboxylase | 3-methyl-2-oxopentanoate + proton + Thiamine diphosphate -> 2-Methyl-1-hydroxybutyl-TPP + Carbon dioxide | cytosol | 1.2.4.4 | SAB_RS07430 and SAB_RS07435 | -
4-methyl-2-oxopentanoate decarboxylase | 4-methyl-2-oxopentanoate + proton + Thiamine diphosphate -> 3-Methyl-1-hydroxybutyl-TPP + Carbon dioxide | cytosol | 1.2.4.4 | SAB_RS07430 and SAB_RS07435 | -
LPAMMBT | 3-Methyl-1-hydroxybutyl-TPP + lipoamide <-> S-(3-Methylbutanoyl)-dihydrolipoamide + Thiamine diphosphate | cytosol | 1.2.4.4 | SAB_RS07430 and SAB_RS07435 | -
(S)-2-Aceto-2-hydroxybutanoate pyruvate-lyase (carboxylating) | 2-Oxobutanoate + Hydroxy ethyl Thiamin diphosphate <-> (S)-2-Aceto-2-hydroxybutanoate + Thiamine diphosphate | cytosol | 2.2.1.6 | 273036.3.1879_6.peg or 273036.3.1880_7.peg | -
(S)-2-Aceto-2-hydroxybutanoate isomerase | (S)-2-Aceto-2-hydroxybutanoate <-> (R)-3-Hydroxy-3-methyl-2-oxopentanoate | cytosol | 1.1.1.86, 5.4.99.3 | SAB_RS10495 | -
(R)-2,3-Dihydroxy-3-methylpentanoate:NADP+ oxidoreductase | (R)-2,3-Dihydroxy-3-methylpentanoate + Nicotinamide adenine dinucleotide phosphate <-> (R)-3-Hydroxy-3-methyl-2-oxopentanoate + proton + Nicotinamide adenine dinucleotide phosphate - reduced | cytosol | 1.1.1.86 | SAB_RS10495 | -
ketol-acid reductoisomerase (2-Acetolactate) | (S)-2-Aceto-2-hydroxybutanoate + proton + Nicotinamide adenine dinucleotide phosphate - reduced <-> (R)-2,3-Dihydroxy-3-methylpentanoate + Nicotinamide adenine dinucleotide phosphate | cytosol | 1.1.1.86 | 273036.3.1881.peg | -
Dihydroxy-acid dehydratase (2,3-dihydroxy-3-methylpentanoate) | (R)-2,3-Dihydroxy-3-methylpentanoate -> 3-methyl-2-oxopentanoate + Water | cytosol | 4.2.1.9 | 273036.3.1878.peg | -
Isoleucine Transaminase | 2-Oxoglutarate + L-isoleucine <-> 3-methyl-2-oxopentanoate + L-glutamate | cytosol | 2.6.1.42 | 273036.3.27_18.peg | -
Leucine Transaminase | 2-Oxoglutarate + L-leucine <-> 4-methyl-2-oxopentanoate + L-glutamate | cytosol | 2.6.1.42, 2.6.1.6, 2.6.1.67 | 273036.3.27_18.peg | -
Valine Transaminase | 2-Oxoglutarate + L-valine <-> 3-methyl-2-oxobutanoate + L-glutamate | cytosol | 2.6.1.42, 2.6.1.6 | 273036.3.27_18.peg | -
3-methyl-2-oxobutanoate synthase | 3-Carboxy-3-hydroxy-4-methylpentanoate + Coenzyme A + proton <-> 3-methyl-2-oxobutanoate + Acetyl-CoA + Water | cytosol | 2.3.3.13, 4.1.3.12 | 273036.3.1882.peg | -
pyruvatethiamin diphosphate acetaldehydetransferase | proton + Pyruvate + Thiamine diphosphate -> Carbon dioxide + Hydroxy ethyl Thiamin diphosphate | cytosol | 2.2.1.6 | SAB_RS00690 or (SAB_RS10485 and SAB_RS10490) or SAB_RS11345 or (SAB_RS05145 and SAB_RS05140) | -
2-Acetolactate pyruvate-lyase (carboxylating) | (S)-2-Acetolactate + Thiamine diphosphate <-> Hydroxy ethyl Thiamin diphosphate + Pyruvate | cytosol | 2.2.1.6 | 273036.3.1879_6.peg or 273036.3.1880_7.peg | -
Lipoamide synthase | S-Acetyldihydrolipoamide + Thiamine diphosphate -> Hydroxy ethyl Thiamin diphosphate + lipoamide | cytosol | 1.2.4.1 | SAB_RS05140 and SAB_RS05145 | -
(S)-2-methylbutanoyl-CoA:oxygen 2,3-oxidoreductase | 2 2-methylbutanoyl-CoA(4-) + O2 -> 2 2-methylcrotonoyl-CoA(4-) + 2 Water | cytosol | 1.3.8.1 | SAB_RS11710 or SAB_RS00625 | -
dihydroxy-acid dehydratase (2,3-dihydroxy-3-methylbutanoate) | (R)-2,3-Dihydroxy-3-methylbutanoate -> 3-methyl-2-oxobutanoate + Water | cytosol | 4.2.1.9 | 273036.3.1878.peg | -
3 hydroxyisobutyrate dehydrogenase | 3-hydroxy-2-methylpropanoate + Nicotinamide adenine dinucleotide -> 2-methyl-3-oxopropanoate + proton + Nicotinamide adenine dinucleotide - reduced | cytosol | 1.1.1.31 | SAB_RS00930 or SAB_RS12045 | -
(2R,3S)-3-methylmalate:NAD+ oxidoreductase | D-erythro-3-Methylmalate + Nicotinamide adenine dinucleotide -> 2-Oxobutanoate + Carbon dioxide + Nicotinamide adenine dinucleotide - reduced | cytosol | - | 273036.3.1883.peg | -
3-isopropylmalate dehydrogenase (EC 1.1.1.85) | 3-Carboxy-2-hydroxy-4-methylpentanoate + Nicotinamide adenine dinucleotide <-> 3-Carboxy-4-methyl-2-oxopentanoate + proton + Nicotinamide adenine dinucleotide - reduced | cytosol | 1.1.1.85 | 273036.3.1883.peg | -
2-Oxo-4-methyl-3-carboxypentanoate decarboxylation | 3-Carboxy-4-methyl-2-oxopentanoate + proton -> 4-methyl-2-oxopentanoate + Carbon dioxide | cytosol | 1.1.1.85 | - | -
3-isopropylmalate dehydratase | 3-Carboxy-2-hydroxy-4-methylpentanoate <-> 2-Isopropylmaleate + Water | cytosol | 4.2.1.33 | 273036.3.1884_15.peg or 273036.3.1885_16.peg | -
2-isopropylmalate hydratase | 2-Isopropylmaleate + Water <-> 3-Carboxy-3-hydroxy-4-methylpentanoate | cytosol | 4.2.1.33 | 273036.3.1884_15.peg or 273036.3.1885_16.peg | -
ketol-acid reductoisomerase (2,3-dihydroxy-3-methylbutanoate) | (R)-2,3-Dihydroxy-3-methylbutanoate + Nicotinamide adenine dinucleotide phosphate <-> (S)-2-Acetolactate + proton + Nicotinamide adenine dinucleotide phosphate - reduced | cytosol | 1.1.1.86 | 273036.3.1881.peg | -
(S)-2-Acetolactate isomerase | (S)-2-Acetolactate <-> 2-Oxo-3-hydroxyisovalerate | cytosol | 5.4.99.3, 1.1.1.86 | 273036.3.1881.peg | -
ketol-acid reductoisomerase (2,3-dihydroxy-3-methylbutanoate) | (R)-2,3-Dihydroxy-3-methylbutanoate + Nicotinamide adenine dinucleotide phosphate <-> 2-Oxo-3-hydroxyisovalerate + proton + Nicotinamide adenine dinucleotide phosphate - reduced | cytosol | 1.1.1.86 | 273036.3.1881.peg | -
2-Methylacetyl-CoA thiolase | 2-methylacetoacetyl-CoA(4-) + Coenzyme A -> Acetyl-CoA + Propanoyl-CoA | cytosol | 2.3.1.16 | SAB_RS01630 or SAB_RS00925 or SAB_RS02875 | -